One carbon pool by folate in an organism or community that the file does not name
Subsystem of NL_bin_34_pep (JianfengLiu1/Biohydrogen_GEMs_iMeta), a genome-scale metabolic model of an organism or community that the file does not name. It holds 3 reactions and 3 genes.
The model file names no subsystems; reactions are grouped by the subsystem or pathway that their identifiers have in BiGG, VMH, KEGG or MetaCyc, so a group may be only a fragment of its pathway.

reaction | equation | compartment | EC | gene rule | PMID
FGFT_1 | N1-(5-Phospho-D-ribosyl)glycinamide + H2O + 5,10-Methenyltetrahydrofolate => N2-Formyl-N1-(5-phospho-D-ribosyl)glycinamide + 2 H+ + 5,6,7,8-Tetrahydrofolate | cytosol | - | NL_bin_34_GM002018 | -
Glycine cleavage complex | S Aminomethyldihydrolipoylprotein CH6NS2X + 5,6,7,8-Tetrahydrofolate => Dihydrolipolprotein H2S2X + 5,10-Methylenetetrahydrofolate + Ammonium | cytosol | 2.1.2.10 | NL_bin_34_GM000971 | -
MRF | Reduced ferredoxin + 3 H+ + 5,10-Methylenetetrahydrofolate => 5-Methyltetrahydrofolate + Oxidized ferredoxin | cytosol | - | NL_bin_34_GM000567 | -